Cardiolipin Biosynthesis CL(a-13:0/a-25:0/i-17:0/i-24:0)[rac] (SMP0425792)

Organism: Mus musculus
Category: Metabolite Pathway / Metabolic

Summary
Cardiolipin (CL) is an important component of the inner mitochondrial membrane where it constitutes about 20% of the total lipid composition. It is essential for the optimal function of numerous enzymes that are involved in mitochondrial energy metabolism (Wikipedia). Cardiolipin biosynthesis occurs mainly in the mitochondria, but there also exists an alternative synthesis route for CDP-diacylglycerol that takes place in the endoplasmic reticulum. This second route may supplement this pathway. All membrane-localized enzymes are coloured dark green in the image. First, dihydroxyacetone phosphate (or glycerone phosphate) from glycolysis is used by the cytosolic enzyme glycerol-3-phosphate dehydrogenase [NAD(+)] to synthesize sn-glycerol 3-phosphate. Second, the mitochondrial outer membrane enzyme glycerol-3-phosphate acyltransferase esterifies an acyl-group to the sn-1 position of sn-glycerol 3-phosphate to form 1-acyl-sn-glycerol 3-phosphate (lysophosphatidic acid or LPA). Third, the enzyme 1-acyl-sn-glycerol-3-phosphate acyltransferase converts LPA into phosphatidic acid (PA or 1,2-diacyl-sn-glycerol 3-phosphate) by esterifying an acyl-group to the sn-2 position of the glycerol backbone. PA is then transferred to the inner mitochondrial membrane to continue cardiolipin synthesis. Fourth, magnesium-dependent phosphatidate cytidylyltransferase catalyzes the conversion of PA into CDP-diacylglycerol. Fifth, CDP-diacylglycerol--glycerol-3-phosphate 3-phosphatidyltransferase synthesizes phosphatidylglycerophosphate (PGP). Sixth, phosphatidylglycerophosphatase and protein-tyrosine phosphatase dephosphorylates PGP to form phosphatidylglycerol (PG). Last, cardiolipin synthase catalyzes the synthesis of cardiolipin by transferring a phosphatidyl group from a second CDP-diacylglycerol to PG. It requires a divalent metal cation cofactor.

References
PMID 3027100, PMID 3755721, PMID 3015943, PMID 1721057, PMID 16682971, PMID 16141072